2014005.0 (lanl/friendlyNets): Fructose and mannose metabolism
Organism: Bacillus sp. FJAT-44742
3 reactions and 3 genes.
The model file names no subsystems; reactions are grouped by the subsystem or pathway that their identifiers have in BiGG, VMH, KEGG or MetaCyc, so a group may be only a fragment of its pathway.

1. ATP:D-fructose-1-phosphate 6-phosphotransferase, EC 2.7.1.56
   ATP + D-fructose-1-phosphate → ADP + H+ + D-fructose-1,6-bisphosphate  (cytosol)
   Genes: WP_100399917.1

2. D-Fructose 1-phosphate D-glyceraldehyde-3-phosphate-lyase, EC 4.1.2.13
   D-fructose-1-phosphate ⇌ D-Glyceraldehyde + Glycerone-phosphate  (cytosol)
   Genes: WP_054637054.1

3. D-Glucitol:NAD+ 2-oxidoreductase, EC 1.1.1.124, 1.1.1.138, 1.1.1.14
   Sorbitol + NAD ⇌ NADH + H+ + D-Fructose  (cytosol)
   Genes: WP_100400423.1

Genes: WP_100399917.1, WP_054637054.1, WP_100400423.1